One subsystem of GCF_009874055.1 (pascalaldo/bigg_models_data), a genome-scale metabolic model of an organism or community that the file does not name: 87 reactions and 79 genes.
The model file names no subsystems; reactions are grouped by the subsystem or pathway that their identifiers have in BiGG, VMH, KEGG or MetaCyc, so a group may be only a fragment of its pathway.

1. 4-amino-4-deoxychorismate synthase, EC 2.6.1.85
   Chorismate + L-Glutamine -> 4-amino-4-deoxychorismate + L-Glutamate  (cytosol)
   Genes: CLOINNGCF_009874055_05490

2. 4-aminobenzoate synthase, EC 4.1.3.38
   4-amino-4-deoxychorismate -> 4-Aminobenzoate + H+ + Pyruvate  (cytosol)
   Genes: CLOINNGCF_009874055_01080

3. 1-deoxy-D-xylulose 5-phosphate synthase, EC 2.2.1.7
   Glyceraldehyde 3-phosphate + H+ + Pyruvate -> CO2 + 1-deoxy-D-xylulose 5-phosphate  (cytosol)
   Genes: CLOINNGCF_009874055_09120

4. 1-deoxy-D-xylulose reductoisomerase, EC 1.1.1.267
   1-deoxy-D-xylulose 5-phosphate + H+ + NADPH -> 2-C-methyl-D-erythritol 4-phosphate + NADP+  (cytosol)
   Genes: CLOINNGCF_009874055_13310

5. 2-C-methyl-D-erythritol 4-phosphate cytidylyltransferase, EC 2.7.7.60
   2-C-methyl-D-erythritol 4-phosphate + CTP + H+ -> 4-(cytidine 5'-diphospho)-2-C-methyl-D-erythritol + Diphosphate  (cytosol)
   Genes: CLOINNGCF_009874055_15500

6. 4-(cytidine 5'-diphospho)-2-C-methyl-D-erythritol kinase, EC 2.7.1.148
   4-(cytidine 5'-diphospho)-2-C-methyl-D-erythritol + ATP -> 2-phospho-4-(cytidine 5'-diphospho)-2-C-methyl-D-erythritol + ADP + H+  (cytosol)
   Genes: CLOINNGCF_009874055_08400

7. 2-C-methyl-D-erythritol 2,4-cyclodiphosphate synthase, EC 4.6.1.12
   2-phospho-4-(cytidine 5'-diphospho)-2-C-methyl-D-erythritol -> 2-C-methyl-D-erythritol 2,4-cyclodiphosphate + CMP  (cytosol)
   Genes: CLOINNGCF_009874055_17255

8. 2C-methyl-D-erythritol 2,4 cyclodiphosphate dehydratase
   2-C-methyl-D-erythritol 2,4-cyclodiphosphate + NADH -> 1-hydroxy-2-methyl-2-(E)-butenyl 4-diphosphate + H2O + NAD+  (cytosol)
   Genes: CLOINNGCF_009874055_14765

9. 1-hydroxy-2-methyl-2-(E)-butenyl 4-diphosphate reductase (dmpp), EC 1.17.1.2
   1-hydroxy-2-methyl-2-(E)-butenyl 4-diphosphate + H+ + NADH -> Dimethylallyl diphosphate + H2O + NAD+  (cytosol)
   Genes: CLOINNGCF_009874055_13230 or CLOINNGCF_009874055_14745

10. Dimethylallyltranstransferase, EC 2.5.1.1
   Dimethylallyl diphosphate + Isopentenyl diphosphate -> Geranyl diphosphate + Diphosphate  (cytosol)
   Genes: CLOINNGCF_009874055_09125

11. Geranyltranstransferase, EC 2.5.1.10
   Geranyl diphosphate + Isopentenyl diphosphate -> Farnesyl diphosphate + Diphosphate  (cytosol)
   Genes: CLOINNGCF_009874055_09125

12. Octaprenyl pyrophosphate synthase, EC 2.5.1.90
   Farnesyl diphosphate + 5 Isopentenyl diphosphate -> All-trans-Octaprenyl diphosphate + 5 Diphosphate  (cytosol)

13. 1,4-dihydroxy-2-naphthoate octaprenyltransferase
   1,4-Dihydroxy-2-naphthoate + All-trans-Octaprenyl diphosphate -> 2-Demethylmenaquinone 8 + CO2 + H+ + Diphosphate  (cytosol)

14. Undecaprenyl diphosphate synthase, EC 2.5.1.31
   Farnesyl diphosphate + 8 Isopentenyl diphosphate + H+ -> 8 Diphosphate + Undecaprenyl diphosphate  (cytosol)
   Genes: CLOINNGCF_009874055_13320

15. Isopentenyl-diphosphate D-isomerase, EC 5.3.3.2
   Isopentenyl diphosphate <-> Dimethylallyl diphosphate  (cytosol)
   Genes: CLOINNGCF_009874055_02995

16. 1-hydroxy-2-methyl-2-(E)-butenyl 4-diphosphate reductase (ipdp), EC 1.17.1.2
   1-hydroxy-2-methyl-2-(E)-butenyl 4-diphosphate + H+ + NADH -> H2O + Isopentenyl diphosphate + NAD+  (cytosol)
   Genes: CLOINNGCF_009874055_13230 or CLOINNGCF_009874055_14745

17. Thiazole phosphate synthesis
   ATP + L-Cysteine + 1-deoxy-D-xylulose 5-phosphate + L-Tyrosine -> 4-Hydroxy-benzyl alcohol + 4-Methyl-5-(2-phosphoethyl)-thiazole + L-Alanine + AMP + CO2 + H2O + H+ + Diphosphate  (cytosol)
   Genes: CLOINNGCF_009874055_03520 or CLOINNGCF_009874055_09815 or CLOINNGCF_009874055_09955 or CLOINNGCF_009874055_13490

18. Thiamine-phosphate diphosphorylase, EC 2.5.1.3
   2-Methyl-4-amino-5-hydroxymethylpyrimidine diphosphate + 4-Methyl-5-(2-phosphoethyl)-thiazole + H+ -> Diphosphate + Thiamin monophosphate  (cytosol)
   Genes: CLOINNGCF_009874055_03005

19. Thiamine-phosphate kinase, EC 2.7.4.16
   ATP + Thiamin monophosphate -> ADP + Thiamine diphosphate  (cytosol)

20. Acidphosphatase, EC 3.1.3.2
   2 H2O + Thiamine diphosphate -> H+ + 2 Phosphate + Thiamin  (cytosol)
   Genes: CLOINNGCF_009874055_03915

21. Dihydrofolate synthase, EC 6.3.2.12, 6.3.2.17
   ATP + Dihydropteroate + L-Glutamate -> ADP + 7,8-Dihydrofolate + H+ + Phosphate  (cytosol)
   Genes: CLOINNGCF_009874055_01465

22. Dihydrofolate reductase, EC 1.5.1.3
   7,8-Dihydrofolate + H+ + NADPH <-> NADP+ + 5,6,7,8-Tetrahydrofolate  (cytosol)
   Genes: CLOINNGCF_009874055_04780 or CLOINNGCF_009874055_13125 or CLOINNGCF_009874055_15060

23. Glutamyl-tRNA synthetase, EC 6.1.1.17, 6.1.1.24
   ATP + L-Glutamate + TRNA (Glu) -> AMP + L-Glutamyl-tRNA(Glu) + Diphosphate  (cytosol)
   Genes: CLOINNGCF_009874055_19455

24. Glutamyl-tRNA reductase, EC 1.2.1.70
   L-Glutamyl-tRNA(Glu) + H+ + NADPH -> L-Glutamate 1-semialdehyde + NADP+ + TRNA (Glu)  (cytosol)
   Genes: CLOINNGCF_009874055_13805

25. Glutamate-1-semialdehyde aminotransferase, EC 5.4.3.8
   L-Glutamate 1-semialdehyde <-> 5-Amino-4-oxopentanoate  (cytosol)
   Genes: CLOINNGCF_009874055_13785

26. Porphobilinogen synthase, EC 4.2.1.24
   2 5-Amino-4-oxopentanoate -> 2 H2O + H+ + Porphobilinogen  (cytosol)
   Genes: CLOINNGCF_009874055_13790

27. O-Phospho-4-hydroxy-L-threonine:2-oxoglutarate aminotransferase, EC 2.6.1.52
   L-Glutamate + 2-Oxo-3-hydroxy-4-phosphobutanoate <-> 2-Oxoglutarate + O-Phospho-4-hydroxy-L-threonine  (cytosol)
   Genes: CLOINNGCF_009874055_19300

28. 4-Hydroxy-L-threonine synthase, EC 4.2.3.1
   H2O + O-Phospho-4-hydroxy-L-threonine -> 4-Hydroxy-L-threonine + Phosphate  (cytosol)
   Genes: CLOINNGCF_009874055_10570

29. 4-Hydroxy-L-threonine kinase, EC 2.7.1
   4-Hydroxy-L-threonine + ATP -> ADP + H+ + O-Phospho-4-hydroxy-L-threonine  (cytosol)

30. Pyridoxal 5-phosphate synthase, EC 4.3.3.6
   Glyceraldehyde 3-phosphate + L-Glutamine + D-Ribulose 5-phosphate <-> L-Glutamate + 3 H2O + H+ + Phosphate + Pyridoxal 5'-phosphate  (cytosol)

31. Pyridoxal 5-phosphate phosphatase, EC 3.1.3.74
   H2O + Pyridoxal 5'-phosphate -> Phosphate + Pyridoxal  (cytosol)
   Genes: CLOINNGCF_009874055_10845 or CLOINNGCF_009874055_14855 or CLOINNGCF_009874055_15445

32. Pyridoxal kinase, EC 2.7.1.35
   ATP + Pyridoxal -> ADP + H+ + Pyridoxal 5'-phosphate  (cytosol)

33. S-adenosylmethione:2-demthylmenaquinole methyltransferase (menaquinone 8), EC 2.1.1.163
   2-Demethylmenaquinol 8 + S-Adenosyl-L-methionine -> S-Adenosyl-L-homocysteine + H+ + Menaquinol 8  (cytosol)
   Genes: CLOINNGCF_009874055_03540

34. L-aspartate oxidase, EC 1.5.99
   L-Aspartate + Fumarate -> H+ + Iminoaspartate + Succinate  (cytosol)
   Genes: CLOINNGCF_009874055_16905

35. Quinolinate synthase, EC 2.5.1.72
   Dihydroxyacetone phosphate + Iminoaspartate -> 2 H2O + Phosphate + Quinolinate  (cytosol)
   Genes: CLOINNGCF_009874055_16900

36. Nicotinate-nucleotide diphosphorylase (carboxylating), EC 2.4.2.19
   2 H+ + 5-Phospho-alpha-D-ribose 1-diphosphate + Quinolinate -> CO2 + Nicotinate D-ribonucleotide + Diphosphate  (cytosol)
   Genes: CLOINNGCF_009874055_16910

37. 3,4-Dihydroxy-2-butanone-4-phosphate synthase, EC 4.1.99.12
   D-Ribulose 5-phosphate -> 3,4-dihydroxy-2-butanone 4-phosphate + Formate  (cytosol)
   Genes: CLOINNGCF_009874055_07405

38. Riboflavin synthase, EC 2.5.1.78, 2.5.1.9
   4-(1-D-Ribitylamino)-5-aminouracil + 3,4-dihydroxy-2-butanone 4-phosphate -> 6,7-Dimethyl-8-(1-D-ribityl)lumazine + 2 H2O + Phosphate  (cytosol)
   Genes: CLOINNGCF_009874055_07400 or CLOINNGCF_009874055_07410

39. Riboflavin synthase, EC 2.5.1.9
   2 6,7-Dimethyl-8-(1-D-ribityl)lumazine -> 4-(1-D-Ribitylamino)-5-aminouracil + Riboflavin C17H20N4O6  (cytosol)
   Genes: CLOINNGCF_009874055_07400

40. Riboflavin kinase, EC 2.7.1.26
   ATP + Riboflavin C17H20N4O6 -> ADP + FMN C17H19N4O9P + H+  (cytosol)
   Genes: CLOINNGCF_009874055_09165

41. FMN adenylyltransferase, EC 2.7.7.2
   ATP + FMN C17H19N4O9P + H+ -> FAD + Diphosphate  (cytosol)
   Genes: CLOINNGCF_009874055_09165

42. FMN reductase, EC 1.5.1.-, 1.5.1.38, 1.5.1.39
   FMN C17H19N4O9P + H+ + NADPH -> Reduced FMN + NADP+  (cytosol)
   Genes: CLOINNGCF_009874055_03335 or CLOINNGCF_009874055_08740

43. Erythrose 4-phosphate dehydrogenase, EC 1.2.1.72
   D-Erythrose 4-phosphate + H2O + NAD+ <-> 4-Phospho-D-erythronate + 2 H+ + NADH  (cytosol)

44. Erythronate 4-phosphate (4per) dehydrogenase, EC 1.1.1.290
   4-Phospho-D-erythronate + NAD+ <-> H+ + NADH + 2-Oxo-3-hydroxy-4-phosphobutanoate  (cytosol)
   Genes: CLOINNGCF_009874055_07265

45. GDP diphosphokinase, EC 2.7.6.5
   ATP + GDP -> AMP + H+ + Guanosine 3',5'-bis(diphosphate)  (cytosol)
   Genes: CLOINNGCF_009874055_00885

46. Guanosine-3',5'-bis(diphosphate) 3'-diphosphatase, EC 3.1.7.2
   H2O + Guanosine 3',5'-bis(diphosphate) -> GDP + Diphosphate  (cytosol)
   Genes: CLOINNGCF_009874055_00885

47. GTP cyclohydrolase I, EC 3.5.4.16
   GTP + H2O -> 2-Amino-4-hydroxy-6-(erythro-1,2,3-trihydroxypropyl)dihydropteridine triphosphate + Formate + H+  (cytosol)

48. Dihydroneopterin triphosphate pyrophosphatase, EC 3.6.1.67
   2-Amino-4-hydroxy-6-(erythro-1,2,3-trihydroxypropyl)dihydropteridine triphosphate + H2O -> Dihydroneopterin monophosphate + H+ + Diphosphate  (cytosol)
   Genes: CLOINNGCF_009874055_01520 or CLOINNGCF_009874055_04330

49. Dihydroneopterin monophosphate dephosphorylase, EC 3.6.1.-
   Dihydroneopterin monophosphate + H2O -> Dihydroneopterin + Phosphate  (cytosol)
   Genes: CLOINNGCF_009874055_01520 or CLOINNGCF_009874055_04330

50. GTP cyclohydrolase II (25drapp), EC 3.5.4.25
   GTP + 3 H2O -> 2,5-Diamino-6-(ribosylamino)-4-(3H)-pyrimidinone 5'-phosphate + Formate + 2 H+ + Diphosphate  (cytosol)
   Genes: CLOINNGCF_009874055_07405

51. Diaminohydroxyphosphoribosylaminopryrimidine deaminase (25drapp), EC 3.5.4.26
   2,5-Diamino-6-(ribosylamino)-4-(3H)-pyrimidinone 5'-phosphate + H2O + H+ -> 5-Amino-6-(5'-phosphoribosylamino)uracil + Ammonium  (cytosol)
   Genes: CLOINNGCF_009874055_02265

52. 5-amino-6-(5-phosphoribosylamino)uracil reductase, EC 1.1.1.193
   5-Amino-6-(5'-phosphoribosylamino)uracil + H+ + NADPH -> 5-Amino-6-(5'-phosphoribitylamino)uracil + NADP+  (cytosol)
   Genes: CLOINNGCF_009874055_02265 or CLOINNGCF_009874055_07415

53. Pyrimidine phosphatase, EC 3.1.3.-, 3.1.3.104
   5-Amino-6-(5'-phosphoribitylamino)uracil + H2O -> 4-(1-D-Ribitylamino)-5-aminouracil + Phosphate  (cytosol)
   Genes: CLOINNGCF_009874055_10790

54. GTP diphosphokinase, EC 2.7.6.5
   ATP + GTP -> AMP + Guanosine 3'-diphosphate 5'-triphosphate + H+  (cytosol)
   Genes: CLOINNGCF_009874055_00885 or CLOINNGCF_009874055_09160

55. Guanosine-5'-triphosphate,3'-diphosphate diphosphatase, EC 3.6.1.11, 3.6.1.40
   Guanosine 3'-diphosphate 5'-triphosphate + H2O -> H+ + Phosphate + Guanosine 3',5'-bis(diphosphate)  (cytosol)

56. Hydroxyethylthiazole kinase, EC 2.7.1.50
   4-Methyl-5-(2-hydroxyethyl)-thiazole + ATP -> 4-Methyl-5-(2-phosphoethyl)-thiazole + ADP + H+  (cytosol)
   Genes: CLOINNGCF_009874055_09250 or CLOINNGCF_009874055_09955

57. Hydroxymethylpyrimidine kinase (ATP), EC 2.7.1.49
   4-Amino-5-hydroxymethyl-2-methylpyrimidine + ATP -> 4-Amino-2-methyl-5-phosphomethylpyrimidine + ADP + H+  (cytosol)
   Genes: CLOINNGCF_009874055_03010

58. Phosphomethylpyrimidine kinase, EC 2.7.4.7
   4-Amino-2-methyl-5-phosphomethylpyrimidine + ATP -> 2-Methyl-4-amino-5-hydroxymethylpyrimidine diphosphate + ADP  (cytosol)
   Genes: CLOINNGCF_009874055_03010 or CLOINNGCF_009874055_19005

59. 2-Methyl-4-amino-5-hydroxymethylpyrimidine diphosphatase
   2-Methyl-4-amino-5-hydroxymethylpyrimidine diphosphate + H2O -> 4-Amino-2-methyl-5-phosphomethylpyrimidine + H+ + Phosphate  (cytosol)
   Genes: CLOINNGCF_009874055_10795 or CLOINNGCF_009874055_15445

60. Isochorismate synthase, EC 5.4.4.2
   Chorismate <-> Isochorismate  (cytosol)

61. Isochorismatase, EC 3.3.2.1
   H2O + Isochorismate -> 2,3-Dihydro-2,3-dihydroxybenzoate + Pyruvate  (cytosol)
   Genes: CLOINNGCF_009874055_06305 or CLOINNGCF_009874055_06705 or CLOINNGCF_009874055_10705

62. 2,3-dihydro-2,3-dihydroxybenzoate dehydrogenase, EC 1.3.1.28
   2,3-Dihydro-2,3-dihydroxybenzoate + NAD+ <-> 2,3-Dihydroxybenzoate + H+ + NADH  (cytosol)
   Genes: CLOINNGCF_009874055_05650

63. L threonine kinase, EC 2.7.1.177
   ATP + L-Threonine -> ADP + H+ + L-Threonine O-3-phosphate  (cytosol)
   Genes: CLOINNGCF_009874055_11515 or CLOINNGCF_009874055_11640

64. 3-methyl-2-oxobutanoate hydroxymethyltransferase, EC 2.1.2.11
   3-Methyl-2-oxobutanoate + H2O + 5,10-Methylenetetrahydrofolate -> 2-Dehydropantoate + 5,6,7,8-Tetrahydrofolate  (cytosol)

65. 2-dehydropantoate 2-reductase, EC 1.1.1.169
   2-Dehydropantoate + H+ + NADPH -> NADP+ + (R)-Pantoate  (cytosol)
   Genes: CLOINNGCF_009874055_15315 or CLOINNGCF_009874055_18070

66. Pantothenate synthase, EC 6.3.2.1
   Beta-Alanine + ATP + (R)-Pantoate -> AMP + H+ + (R)-Pantothenate + Diphosphate  (cytosol)

67. Pantothenate kinase, EC 2.7.1.33
   ATP + (R)-Pantothenate -> D-4'-Phosphopantothenate + ADP + H+  (cytosol)
   Genes: CLOINNGCF_009874055_05560 or CLOINNGCF_009874055_11330

68. Phosphopantothenate-cysteine ligase, EC 6.3.2.5
   D-4'-Phosphopantothenate + CTP + L-Cysteine -> N-((R)-4-Phosphopantothenoyl)-L-cysteine + CMP + H+ + Diphosphate  (cytosol)
   Genes: CLOINNGCF_009874055_05565

69. Phosphopantothenoylcysteine decarboxylase, EC 4.1.1.36
   N-((R)-4-Phosphopantothenoyl)-L-cysteine + H+ -> CO2 + Pantetheine 4'-phosphate  (cytosol)
   Genes: CLOINNGCF_009874055_05565

70. Pantetheine-phosphate adenylyltransferase, EC 2.7.7.3
   ATP + H+ + Pantetheine 4'-phosphate -> Dephospho-CoA + Diphosphate  (cytosol)
   Genes: CLOINNGCF_009874055_17540

71. Dephospho-CoA kinase, EC 2.7.1.24
   ATP + Dephospho-CoA -> ADP + CoA + H+  (cytosol)
   Genes: CLOINNGCF_009874055_15000

72. NAD diphosphatase, EC 3.6.1.22, 3.6.1.9
   H2O + NAD+ -> AMP + 2 H+ + NMN  (cytosol)
   Genes: CLOINNGCF_009874055_01130

73. Nicotinamide-nucleotide adenylyltransferase, EC 2.7.7.1, 2.7.7.18
   ATP + H+ + NMN -> NAD+ + Diphosphate  (cytosol)
   Genes: CLOINNGCF_009874055_13645

74. NAD kinase, EC 2.7.1.23
   ATP + NAD+ -> ADP + H+ + NADP+  (cytosol)
   Genes: CLOINNGCF_009874055_09845

75. NAD synthase (nh3), EC 6.3.1.5, 6.3.5.1
   ATP + Deamino-NAD+ + Ammonium -> AMP + H+ + NAD+ + Diphosphate  (cytosol)
   Genes: CLOINNGCF_009874055_21040

76. Naphthoate synthase, EC 4.1.3.36
   O-Succinylbenzoyl-CoA -> CoA + 1,4-Dihydroxy-2-naphthoate  (cytosol)
   Genes: CLOINNGCF_009874055_00170

77. Uroporphyrinogen-III synthase, EC 4.2.1.75
   Hydroxymethylbilane -> H2O + Uroporphyrinogen III  (cytosol)
   Genes: CLOINNGCF_009874055_13795

78. Uroporphyrinogen methyltransferase, EC 2.1.1.107
   2 S-Adenosyl-L-methionine + Uroporphyrinogen III -> 2 S-Adenosyl-L-homocysteine + Dihydrosirohydrochlorin + H+  (cytosol)
   Genes: CLOINNGCF_009874055_13780 or CLOINNGCF_009874055_13795

79. Sirohydrochlorin dehydrogenase (NAD), EC 1.3.1.76
   Dihydrosirohydrochlorin + NAD+ -> H+ + NADH + Sirohydrochlorin  (cytosol)
   Genes: CLOINNGCF_009874055_13780

80. Sirohydrochlorin ferrochelatase, EC 4.99.1.4
   Fe2+ + Sirohydrochlorin -> 3 H+ + Siroheme  (cytosol)
   Genes: CLOINNGCF_009874055_13780

81. Uroporphyrinogen decarboxylase (uroporphyrinogen III), EC 4.1.1.37
   4 H+ + Uroporphyrinogen III -> 4 CO2 + Coproporphyrinogen III  (cytosol)
   Genes: CLOINNGCF_009874055_01270

82. Coproporphyrinogen oxidase (O2 required), EC 1.3.3.3
   Coproporphyrinogen III + 2 H+ + O2 -> 2 CO2 + 2 H2O + Protoporphyrinogen IX  (cytosol)
   Genes: CLOINNGCF_009874055_13245

83. Protoporphyrinogen oxidase (aerobic), EC 1.3.3.4
   1.5 O2 + Protoporphyrinogen IX -> 3 H2O + Protoporphyrin  (cytosol)
   Genes: CLOINNGCF_009874055_02570 or CLOINNGCF_009874055_12105

84. Ferrochelatase, EC 4.99.1.1
   Fe2+ + Protoporphyrin -> 2 H+ + Protoheme  (cytosol)

85. Protoporphyrinogen oxidase (anaerobic), EC 1.3.3.4
   3 Fumarate + Protoporphyrinogen IX -> Protoporphyrin + 3 Succinate  (cytosol)
   Genes: CLOINNGCF_009874055_12105

86. Oxygen Independent coproporphyrinogen-III oxidase, EC 1.3.98.3, 1.3.99.22
   2 S-Adenosyl-L-methionine + Coproporphyrinogen III -> 2 CO2 + 2 5'-Deoxyadenosine + 2 L-Methionine + Protoporphyrinogen IX  (cytosol)
   Genes: CLOINNGCF_009874055_13245

87. 5'-deoxyadenosine nuclosidase
   5'-Deoxyadenosine + H2O -> 5'-deoxyribose + Adenine  (cytosol)
   Genes: CLOINNGCF_009874055_13630

Genes: CLOINNGCF_009874055_10795, CLOINNGCF_009874055_15445, CLOINNGCF_009874055_10570, CLOINNGCF_009874055_13630, CLOINNGCF_009874055_01080, CLOINNGCF_009874055_05490, CLOINNGCF_009874055_03540, CLOINNGCF_009874055_02265, CLOINNGCF_009874055_07415, CLOINNGCF_009874055_16905, CLOINNGCF_009874055_08400, CLOINNGCF_009874055_13245, CLOINNGCF_009874055_07405, CLOINNGCF_009874055_05650, CLOINNGCF_009874055_04780, CLOINNGCF_009874055_13125, CLOINNGCF_009874055_15060, CLOINNGCF_009874055_01465, CLOINNGCF_009874055_09125, CLOINNGCF_009874055_13230, CLOINNGCF_009874055_14745, CLOINNGCF_009874055_01520, CLOINNGCF_009874055_04330, CLOINNGCF_009874055_15000, CLOINNGCF_009874055_15315, CLOINNGCF_009874055_18070, CLOINNGCF_009874055_13310, CLOINNGCF_009874055_09120, CLOINNGCF_009874055_09165, CLOINNGCF_009874055_03335, CLOINNGCF_009874055_08740, CLOINNGCF_009874055_13785, CLOINNGCF_009874055_00885, CLOINNGCF_009874055_13805, CLOINNGCF_009874055_19455, CLOINNGCF_009874055_09160, CLOINNGCF_009874055_09250, CLOINNGCF_009874055_09955, CLOINNGCF_009874055_03010, CLOINNGCF_009874055_06305, CLOINNGCF_009874055_06705, CLOINNGCF_009874055_10705, CLOINNGCF_009874055_02995, CLOINNGCF_009874055_11515, CLOINNGCF_009874055_11640, CLOINNGCF_009874055_14765, CLOINNGCF_009874055_17255, CLOINNGCF_009874055_15500, CLOINNGCF_009874055_01130, CLOINNGCF_009874055_09845, CLOINNGCF_009874055_21040, CLOINNGCF_009874055_13645, CLOINNGCF_009874055_16910, CLOINNGCF_009874055_00170, CLOINNGCF_009874055_19300, CLOINNGCF_009874055_07265, CLOINNGCF_009874055_10790, CLOINNGCF_009874055_19005, CLOINNGCF_009874055_05560, CLOINNGCF_009874055_11330, CLOINNGCF_009874055_13790, CLOINNGCF_009874055_05565, CLOINNGCF_009874055_02570, CLOINNGCF_009874055_12105, CLOINNGCF_009874055_17540, CLOINNGCF_009874055_10845, CLOINNGCF_009874055_14855, CLOINNGCF_009874055_16900, CLOINNGCF_009874055_07400, CLOINNGCF_009874055_07410, CLOINNGCF_009874055_13780, CLOINNGCF_009874055_03915, CLOINNGCF_009874055_03520, CLOINNGCF_009874055_09815, CLOINNGCF_009874055_13490, CLOINNGCF_009874055_03005, CLOINNGCF_009874055_13320, CLOINNGCF_009874055_13795, CLOINNGCF_009874055_01270

Subsystem: Cofactor and Prosthetic Group Biosynthesis